IAI1 (AuReMe/MeneVal): pentose phosphate pathway (non-oxidative branch)
Organism: an organism or community that the file does not name
5 reactions and 8 genes.

- D-sedoheptulose 7-phosphate + D-glyceraldehyde 3-phosphate <=> D-ribose 5-phosphate + D-xylulose 5-phosphate in the cytosol. transketolase 2, thiamin-binding, encoded by (ECIAI1_2513) or (ECIAI1_3060).
- D-ribose 5-phosphate <=> D-ribulose 5-phosphate in the cytosol. ribose 5-phosphate isomerase, constitutive, encoded by (ECIAI1_3034) or (ECIAI1_4320).
- D-ribulose 5-phosphate <=> D-xylulose 5-phosphate in the cytosol. D-ribulose-5-phosphate 3-epimerase, encoded by ECIAI1_3524.
- D-erythrose 4-phosphate + D-xylulose 5-phosphate <=> β-D-fructofuranose 6-phosphate + D-glyceraldehyde 3-phosphate in the cytosol. transketolase 2, thiamin-binding, encoded by (ECIAI1_2513) or (ECIAI1_3060).
- D-sedoheptulose 7-phosphate + D-glyceraldehyde 3-phosphate <=> β-D-fructofuranose 6-phosphate + D-erythrose 4-phosphate in the cytosol. transaldolase A, encoded by (ECIAI1_2512) or (ECIAI1_0864) or (ECIAI1_0009).

Genes: ECIAI1_2513, ECIAI1_3060, ECIAI1_3034, ECIAI1_4320, ECIAI1_3524, ECIAI1_2512, ECIAI1_0864, ECIAI1_0009